One subsystem of EMBL GEMs Johnsonella ignava ATCC 51276, a genome-scale metabolic model of Johnsonella ignava ATCC 51276: 62 reactions and 10 genes.
The model file names no subsystems; reactions are grouped by the subsystem or pathway that their identifiers have in BiGG, VMH, KEGG or MetaCyc, so a group may be only a fragment of its pathway.

- 1,2-Diacyl-sn-glycerol (dihexadecanoyl, n-C16:0) [periplasm] → 1,2-Diacyl-sn-glycerol (dihexadecanoyl, n-C16:0) [cytosol]. 1,2 diacylglycerol transport via flipping (periplasm to cytoplasm, n-C16:0), no gene assigned.
- 1,2-Diacyl-sn-glycerol (dihexadec-9-enoyl, n-C16:1) [periplasm] → 1,2-Diacyl-sn-glycerol (dihexadec-9-enoyl, n-C16:1) [cytosol]. 1,2 diacylglycerol transport via flipping (periplasm to cytoplasm, n-C16:1), no gene assigned.
- 2-tetradecanoyl-sn-glycerol 3-phosphate [periplasm] → 2-tetradecanoyl-sn-glycerol 3-phosphate [cytosol]. 2-Acyl-sn-glycero-3-phosphatidate (n-C14:0) transporter via facilitated diffusion (periplasm), no gene assigned.
- 2-Acyl-sn-glycero-3-phosphoethanolamine (n-C12:0) [periplasm] → 2-Acyl-sn-glycero-3-phosphoethanolamine (n-C12:0) [cytosol]. 2-Acyl-sn-glycero-3-phosphoethanolamine (n-C12:0) transporter via facilitated diffusion (periplasm), no gene assigned.
- 2-Acyl-sn-glycero-3-phosphoethanolamine (n-C14:0) [periplasm] → 2-Acyl-sn-glycero-3-phosphoethanolamine (n-C14:0) [cytosol]. 2-Acyl-sn-glycero-3-phosphoethanolamine (n-C14:0) transporter via facilitated diffusion (periplasm), no gene assigned.
- 2-Acyl-sn-glycero-3-phosphoethanolamine (n-C14:1) [periplasm] → 2-Acyl-sn-glycero-3-phosphoethanolamine (n-C14:1) [cytosol]. 2-Acyl-sn-glycero-3-phosphoethanolamine (n-C14:1) transporter via facilitated diffusion (periplasm), no gene assigned.
- 2-Acyl-sn-glycero-3-phosphoethanolamine (n-C16:0) [periplasm] → 2-Acyl-sn-glycero-3-phosphoethanolamine (n-C16:0) [cytosol]. 2-Acyl-sn-glycero-3-phosphoethanolamine (n-C16:0) transporter via facilitated diffusion (periplasm), no gene assigned.
- 2-Acyl-sn-glycero-3-phosphoethanolamine (n-C16:1) [periplasm] → 2-Acyl-sn-glycero-3-phosphoethanolamine (n-C16:1) [cytosol]. 2-Acyl-sn-glycero-3-phosphoethanolamine (n-C16:1) transporter via facilitated diffusion (periplasm), no gene assigned.
- 2-Acyl-sn-glycero-3-phosphoethanolamine (n-C18:0) [periplasm] → 2-Acyl-sn-glycero-3-phosphoethanolamine (n-C18:0) [cytosol]. 2-Acyl-sn-glycero-3-phosphoethanolamine (n-C18:0) transporter via facilitated diffusion (periplasm), no gene assigned.
- 2-Acyl-sn-glycero-3-phosphoethanolamine (n-C18:1) [periplasm] → 2-Acyl-sn-glycero-3-phosphoethanolamine (n-C18:1) [cytosol]. 2-Acyl-sn-glycero-3-phosphoethanolamine (n-C18:1) transporter via facilitated diffusion (periplasm), no gene assigned.
- 2-Acyl-sn-glycero-3-phosphoglycerol (n-C12:0) [periplasm] → 2-Acyl-sn-glycero-3-phosphoglycerol (n-C12:0) [cytosol]. 2-Acyl-sn-glycero-3-phosphoglycerol (n-C12:0) transporter via facilitated diffusion (periplasm), no gene assigned.
- 2-Acyl-sn-glycero-3-phosphoglycerol (n-C16:0) [periplasm] → 2-Acyl-sn-glycero-3-phosphoglycerol (n-C16:0) [cytosol]. 2-Acyl-sn-glycero-3-phosphoglycerol (n-C16:0) transporter via facilitated diffusion (periplasm), no gene assigned.
- 2-Acyl-sn-glycero-3-phosphoglycerol (n-C18:0) [periplasm] → 2-Acyl-sn-glycero-3-phosphoglycerol (n-C18:0) [cytosol]. 2-Acyl-sn-glycero-3-phosphoglycerol (n-C18:0) transporter via facilitated diffusion (periplasm), no gene assigned.
- 2-Acyl-sn-glycero-3-phosphoglycerol (n-C18:1) [periplasm] → 2-Acyl-sn-glycero-3-phosphoglycerol (n-C18:1) [cytosol]. 2-Acyl-sn-glycero-3-phosphoglycerol (n-C18:1) transporter via facilitated diffusion (periplasm), no gene assigned.
- H+ [periplasm] + 3-Oxoadipate [periplasm] ⇌ H+ [cytosol] + 3-Oxoadipate [cytosol]. 3OXOADPt LPAREN pp RPAREN, no gene assigned.
- Acetate [periplasm] + Sodium [periplasm] ⇌ Acetate [cytosol] + Sodium [cytosol]. Na+/Acetate symport (periplasm), no gene assigned.
- Adenine [periplasm] + H+ [periplasm] ⇌ Adenine [cytosol] + H+ [cytosol]. Adenine transport via proton symport (reversible) (periplasm), encoded by WP_005539492.1.
- L-Alanine [periplasm] + Sodium [periplasm] → L-Alanine [cytosol] + Sodium [cytosol]. L-alanine transport in via sodium symport (periplasm), encoded by WP_005541434.1.
- Agmatine [cytosol] + L-Arginine [periplasm] ⇌ L-Arginine [cytosol] + Agmatine [periplasm]. Arginine/agmatine antiport (periplasm), no gene assigned.
- Butyrate (n-C4:0) [periplasm] + H+ [periplasm] ⇌ Butyrate (n-C4:0) [cytosol] + H+ [cytosol]. Butyrate transport via proton symport, reversible (periplasm), no gene assigned.
- CO2 [periplasm] ⇌ CO2 [cytosol]. CO2 transporter via diffusion (periplasm), spontaneous (no gene).
- ATP [cytosol] + H2O [cytosol] + L-Cysteine [periplasm] → ADP [cytosol] + L-Cysteine [cytosol] + H+ [cytosol] + Phosphate [cytosol]. L-cysteine uptake via ABC system (periplasm) (EC 3.6.3.21), encoded by WP_005540910.1 and WP_005540911.1 and WP_005540912.1.
- Ethanol [periplasm] ⇌ Ethanol [cytosol]. Ethanol reversible transport via diffusion (periplasm), spontaneous (no gene).
- Formaldehyde [periplasm] ⇌ Formaldehyde [cytosol]. Formaldehyde transport via diffusion (periplasm), spontaneous (no gene).
- GTP [cytosol] + H2O [cytosol] + Fe2+ [periplasm] → Fe2+ [cytosol] + GDP [cytosol] + H+ [cytosol] + Phosphate [cytosol]. Iron (II) transport via ABC system (GTP) (periplasm), encoded by WP_005539397.1.
- GTP [cytosol] + H2O [cytosol] + Fe3+ [periplasm] → Fe3+ [cytosol] + GDP [cytosol] + H+ [cytosol] + Phosphate [cytosol]. Iron (III) transport via ABC system (GTP) (periplasm), encoded by WP_005539397.1.
- Formate [cytosol] → Formate [periplasm]. Formate transport via diffusion (cytoplasm to periplasm), no gene assigned.
- D-Glucuronate [periplasm] + H+ [periplasm] ⇌ D-Glucuronate [cytosol] + H+ [cytosol]. D-glucuronate transport via proton symport, reversible (periplasm), no gene assigned.
- Glycerol [cytosol] ⇌ Glycerol [periplasm]. Glycerol transport via channel (periplasm), spontaneous (no gene).
- Glycine [periplasm] + Sodium [periplasm] → Glycine [cytosol] + Sodium [cytosol]. Glycine transport in via sodium symport (periplasm), encoded by WP_005541434.1.
- Guanine [periplasm] + H+ [periplasm] → Guanine [cytosol] + H+ [cytosol]. Guanine transport in via proton symport (periplasm), encoded by WP_005539492.1.
- H2O [periplasm] ⇌ H2O [cytosol]. H2O transport via diffusion (periplasm), spontaneous (no gene).
- H2 [periplasm] ⇌ H2 [cytosol]. Hydrogen transport diffusion (periplasm), spontaneous (no gene).
- H+ [periplasm] + Hypoxanthine [periplasm] → H+ [cytosol] + Hypoxanthine [cytosol]. Hypoxanthine transport in via proton symport (periplasm), encoded by WP_005539492.1.
- H+ [periplasm] + L-Isoleucine [periplasm] ⇌ H+ [cytosol] + L-Isoleucine [cytosol]. L-isoleucine reversible transport via proton symport (periplasm), no gene assigned.
- H+ [periplasm] + L-Lysine [periplasm] → H+ [cytosol] + L-Lysine [cytosol]. L-lysine transport in via proton symport (periplasm), no gene assigned.
- Methanol [periplasm] ⇌ Methanol [cytosol]. Methanol reversible transport via diffusion (periplasm), spontaneous (no gene).
- Nickel [cytosol] + H+ [periplasm] + Potassium [periplasm] → H+ [cytosol] + Potassium [cytosol] + Nickel [periplasm]. Nickel transport out via antiport (periplasm), no gene assigned.
- ATP [cytosol] + H2O [cytosol] + Nitrate [periplasm] → ADP [cytosol] + H+ [cytosol] + Nitrate [cytosol] + Phosphate [cytosol]. Nitrate transport via ABC system (periplasm) (EC 3.6.3.26), no gene assigned.
- ATP [cytosol] + H2O [cytosol] + 1,2-ditetradecanoyl-sn-glycerol 3-phosphate [cytosol] → ADP [cytosol] + H+ [cytosol] + Phosphate [cytosol] + 1,2-ditetradecanoyl-sn-glycerol 3-phosphate [periplasm]. Phosphatidate transport via ABC system (n-C14:0, periplasm), encoded by WP_005539343.1 or WP_005539759.1.
- ATP [cytosol] + H2O [cytosol] + 1,2-dihexadecanoyl-sn-glycerol 3-phosphate [cytosol] → ADP [cytosol] + H+ [cytosol] + Phosphate [cytosol] + 1,2-dihexadecanoyl-sn-glycerol 3-phosphate [periplasm]. Phosphatidate transport via ABC system (n-C16:0, periplasm), encoded by WP_005539343.1 or WP_005539759.1.
- ATP [cytosol] + H2O [cytosol] + 1,2-dihexadec-9-enoyl-sn-glycerol 3-phosphate [cytosol] → ADP [cytosol] + H+ [cytosol] + Phosphate [cytosol] + 1,2-dihexadec-9-enoyl-sn-glycerol 3-phosphate [periplasm]. Phosphatidate transport via ABC system (n-C16:1, periplasm), encoded by WP_005539343.1 or WP_005539759.1.
- ATP [cytosol] + H2O [cytosol] + Phosphatidylethanolamine (didodecanoyl, n-C12:0) [cytosol] → ADP [cytosol] + H+ [cytosol] + Phosphate [cytosol] + Phosphatidylethanolamine (didodecanoyl, n-C12:0) [periplasm]. Phosphatidylethanolamine transport via ABC system (n-C12:0, periplasm), encoded by WP_005539343.1 or WP_005539759.1.
- ATP [cytosol] + H2O [cytosol] + Phosphatidylethanolamine (ditetradecanoyl, n-C14:0) [cytosol] → ADP [cytosol] + H+ [cytosol] + Phosphate [cytosol] + Phosphatidylethanolamine (ditetradecanoyl, n-C14:0) [periplasm]. Phosphatidylethanolamine transport via ABC system (n-C14:0, periplasm), encoded by WP_005539343.1 or WP_005539759.1.
- ATP [cytosol] + H2O [cytosol] + Phosphatidylethanolamine (ditetradec-7-enoyl, n-C14:1) [cytosol] → ADP [cytosol] + H+ [cytosol] + Phosphate [cytosol] + Phosphatidylethanolamine (ditetradec-7-enoyl, n-C14:1) [periplasm]. Phosphatidylethanolamine transport via ABC system (n-C14:1, periplasm), encoded by WP_005539343.1 or WP_005539759.1.
- ATP [cytosol] + H2O [cytosol] + Phosphatidylethanolamine (dihexadecanoyl, n-C16:0) [cytosol] → ADP [cytosol] + H+ [cytosol] + Phosphate [cytosol] + Phosphatidylethanolamine (dihexadecanoyl, n-C16:0) [periplasm]. Phosphatidylethanolamine transport via ABC system (n-C16:0, periplasm), encoded by WP_005539343.1 or WP_005539759.1.
- ATP [cytosol] + H2O [cytosol] + Phosphatidylethanolamine (dihexadec-9enoyl, n-C16:1) [cytosol] → ADP [cytosol] + H+ [cytosol] + Phosphate [cytosol] + Phosphatidylethanolamine (dihexadec-9enoyl, n-C16:1) [periplasm]. Phosphatidylethanolamine transport via ABC system (n-C16:1, periplasm), encoded by WP_005539343.1 or WP_005539759.1.
- ATP [cytosol] + H2O [cytosol] + Phosphatidylethanolamine (dioctadecanoyl, n-C18:0) [cytosol] → ADP [cytosol] + H+ [cytosol] + Phosphate [cytosol] + Phosphatidylethanolamine (dioctadecanoyl, n-C18:0) [periplasm]. Phosphatidylethanolamine transport via ABC system (n-C18:0, periplasm), encoded by WP_005539343.1 or WP_005539759.1.
- ATP [cytosol] + H2O [cytosol] + Phosphatidylethanolamine (dioctadec-11-enoyl, n-C18:1) [cytosol] → ADP [cytosol] + H+ [cytosol] + Phosphate [cytosol] + Phosphatidylethanolamine (dioctadec-11-enoyl, n-C18:1) [periplasm]. Phosphatidylethanolamine transport via ABC system (n-C18:1, periplasm), encoded by WP_005539343.1 or WP_005539759.1.
- ATP [cytosol] + H2O [cytosol] + Phosphatidylglycerol (didodecanoyl, n-C12:0) [cytosol] → ADP [cytosol] + H+ [cytosol] + Phosphate [cytosol] + Phosphatidylglycerol (didodecanoyl, n-C12:0) [periplasm]. Phosphatidylglycerol transport via ABC system (n-C12:0, periplasm), encoded by WP_005539343.1 or WP_005539759.1.
- ATP [cytosol] + H2O [cytosol] + Phosphatidylglycerol (dihexadecanoyl, n-C16:0) [cytosol] → ADP [cytosol] + H+ [cytosol] + Phosphate [cytosol] + Phosphatidylglycerol (dihexadecanoyl, n-C16:0) [periplasm]. Phosphatidylglycerol transport via ABC system (n-C16:0, periplasm), encoded by WP_005539343.1 or WP_005539759.1.
- ATP [cytosol] + H2O [cytosol] + Phosphatidylglycerol (dioctadecanoyl, n-C18:0) [cytosol] → ADP [cytosol] + H+ [cytosol] + Phosphate [cytosol] + Phosphatidylglycerol (dioctadecanoyl, n-C18:0) [periplasm]. Phosphatidylglycerol transport via ABC system (n-C18:0, periplasm), encoded by WP_005539343.1 or WP_005539759.1.
- ATP [cytosol] + H2O [cytosol] + Phosphatidylglycerol (dioctadec-11-enoyl, n-C18:1) [cytosol] → ADP [cytosol] + H+ [cytosol] + Phosphate [cytosol] + Phosphatidylglycerol (dioctadec-11-enoyl, n-C18:1) [periplasm]. Phosphatidylglycerol transport via ABC system (n-C18:1, periplasm), encoded by WP_005539343.1 or WP_005539759.1.
- ATP [cytosol] + H2O [cytosol] + Phosphatidylglycerophosphate (didodecanoyl, n-C12:0) [cytosol] → ADP [cytosol] + H+ [cytosol] + Phosphate [cytosol] + Phosphatidylglycerophosphate (didodecanoyl, n-C12:0) [periplasm]. Phosphatidylglycerophosphate transport via ABC system (n-C12:0, periplasm), encoded by WP_005539343.1 or WP_005539759.1.
- ATP [cytosol] + H2O [cytosol] + Phosphatidylglycerophosphate (dihexadecanoyl, n-C16:0) [cytosol] → ADP [cytosol] + H+ [cytosol] + Phosphate [cytosol] + Phosphatidylglycerophosphate (dihexadecanoyl, n-C16:0) [periplasm]. Phosphatidylglycerophosphate transport via ABC system (n-C16:0, periplasm), encoded by WP_005539343.1 or WP_005539759.1.
- ATP [cytosol] + H2O [cytosol] + Phosphatidylglycerophosphate (dioctadec-11-enoyl, n-C18:1) [cytosol] → ADP [cytosol] + H+ [cytosol] + Phosphate [cytosol] + Phosphatidylglycerophosphate (dioctadec-11-enoyl, n-C18:1) [periplasm]. Phosphatidylglycerophosphate transport via ABC system (n-C18:1, periplasm), encoded by WP_005539343.1 or WP_005539759.1.
- H2O [cytosol] + Diphosphate [cytosol] → 2 Phosphate [cytosol] + H+ [periplasm]. Inorganic diphosphatase (one proton translocation) (periplasm) (EC 3.6.1.1), encoded by WP_005540764.1.
- H+ [periplasm] + Propionate (n-C3:0) [periplasm] → H+ [cytosol] + Propionate (n-C3:0) [cytosol]. H+/Propionate symporter (periplasm), no gene assigned.
- H+ [periplasm] + Pyruvate [periplasm] ⇌ H+ [cytosol] + Pyruvate [cytosol]. Pyruvate reversible transport via proton symport (periplasm), no gene assigned.
- Phosphoenolpyruvate [cytosol] + Sucrose [periplasm] → Pyruvate [cytosol] + Sucrose 6-phosphate [cytosol]. Sucrose transport via PEP:Pyr  (periplasm), encoded by WP_005539553.1.
- Toluene [periplasm] ⇌ Toluene [cytosol]. Toluene transport via diffusion, no gene assigned.
- ATP [cytosol] + H2O [cytosol] + L-Valine [periplasm] → ADP [cytosol] + H+ [cytosol] + Phosphate [cytosol] + L-Valine [cytosol]. L-valine transport via ABC system (periplasm), no gene assigned.

Subsystem: Transport, Inner Membrane